One subsystem of Oscillatoria-nigro-viridis (paromita98/RECONSTRUCTION-OF-GENOME-SCALE-METABOLIC-MODEL), a genome-scale metabolic model of an organism or community that the file does not name: 3 reactions and 3 genes.

reaction | equation | compartment | EC | gene rule | PMID
UDPgalactose:N-acylsphingosine D-galactosyltransferase | UDP-galactose + Ceramide <=> UDP + Cerebroside | cytosol | 2.4.1.47, 2.4.1.45 | NC_019729_1_7167928_7169220 or NC_019729_1_7169350_7170624 | -
UDPgalactose:2-(2-hydroxyacyl)sphingosine 1-beta-D-galactosyl transferase | UDP-galactose + 2-(2-Hydroxyacyl)sphingosine <=> UDP + 1-(beta-D-Galactosyl)-2-(2-hydroxyacyl)sphingosine | cytosol | 2.4.1.47, 2.4.1.45 | NC_019729_1_7167928_7169220 or NC_019729_1_7169350_7170624 | -
rxn06700 | UDP-galactose + MGDG <=> UDP + DGDG | cytosol | 2.4.1.241 | NC_019729_1_5819784_5820995 | -

Genes: NC_019729_1_7167928_7169220, NC_019729_1_7169350_7170624, NC_019729_1_5819784_5820995

Subsystem: gala-series glycosphingolipids biosynthesis